One subsystem of SRR9222129.asm1 (Gibbons-Lab/2021_microbiome_course_data), a genome-scale metabolic model of an organism or community that the file does not name: 16 reactions and 18 genes.
The model file names no subsystems; reactions are grouped by the subsystem or pathway that their identifiers have in BiGG, VMH, KEGG or MetaCyc, so a group may be only a fragment of its pathway.

reaction | equation | compartment | EC | gene rule | PMID
Aminopropanol dehydrogenase reversible | Aminoacetone + H+ + NADH <=> 1-Aminopropan-2-ol + NAD+ | cytosol | 1.1.1.75, 2.3.1.37 | k141_34_73 | -
Aspartate kinase | L-Aspartate + ATP <=> 4-Phospho-L-aspartate + ADP | cytosol | 2.7.2.4 | k141_29_7 or k141_29_91 or k141_72_13 | -
Aspartate-semialdehyde dehydrogenase | L-Aspartate 4-semialdehyde + NADP+ + Phosphate <=> 4-Phospho-L-aspartate + H+ + NADPH | cytosol | 1.2.1.11 | k141_13_5 | -
L-allo-threonine dehydrogenase | L-Allo-threonine + NADP+ <=> L-2-Amino-3-oxobutanoate + H+ + NADPH | cytosol | 1.1.1.381 | k141_52_48 | -
Homoserine dehydrogenase (NADPH) | L-Homoserine + NADP+ <=> L-Aspartate 4-semialdehyde + H+ + NADPH | cytosol | 1.1.1.3 | k141_29_7 or k141_29_91 | -
Dihydrodipicolinate synthase | L-Aspartate 4-semialdehyde + Pyruvate => 2,3-Dihydrodipicolinate + 2 H2O + H+ | cytosol | - | k141_13_6 | -
Dihydrodipicolinate reductase (NADPH) | 2,3-Dihydrodipicolinate + H+ + NADPH => NADP+ + 2,3,4,5-Tetrahydrodipicolinate | cytosol | 1.3.1.26 | k141_29_40 | -
Tetrahydrodipicolinate succinylase | H2O + Succinyl-CoA + 2,3,4,5-Tetrahydrodipicolinate => CoA + N-Succinyl-2-L-amino-6-oxoheptanedioate | cytosol | 2.3.1.117 | k141_44_34 | -
Succinyldiaminopimelate transaminase | 2-Oxoglutarate + N-Succinyl-LL-2,6-diaminoheptanedioate <=> L-Glutamate + N-Succinyl-2-L-amino-6-oxoheptanedioate | cytosol | 2.6.1.17 | k141_29_85 or k141_29_89 or k141_3_238 or k141_48_31 | -
Homoserine kinase | ATP + L-Homoserine => ADP + H+ + O-Phospho-L-homoserine | cytosol | 2.7.1.39 | k141_29_92 | -
Threonine synthase | H2O + O-Phospho-L-homoserine => Phosphate + L-Threonine | cytosol | 4.2.3.1 | k141_44_74 | -
Threonine aldolase | L-Threonine => Acetaldehyde + Glycine | cytosol | 4.1.2.48, 4.1.2.5 | k141_80_18 | -
Succinyl-diaminopimelate desuccinylase | H2O + N-Succinyl-LL-2,6-diaminoheptanedioate => LL-2,6-Diaminoheptanedioate + Succinate | cytosol | 3.5.1.18 | k141_78_126 | -
Diaminopimelate epimerase | LL-2,6-Diaminoheptanedioate <=> Meso-2,6-Diaminoheptanedioate | cytosol | 5.1.1.7 | - | -
Diaminopimelate decarboxylase | Meso-2,6-Diaminoheptanedioate + H+ => CO2 + L-Lysine | cytosol | 4.1.1.20 | k141_74_93 | -
L-allo-Threonine Aldolase | L-Allo-threonine => Acetaldehyde + Glycine | cytosol | - | k141_80_18 | -

Genes: k141_34_73, k141_13_5, k141_29_7, k141_29_91, k141_72_13, k141_52_48, k141_74_93, k141_29_40, k141_13_6, k141_29_92, k141_78_126, k141_29_85, k141_29_89, k141_3_238, k141_48_31, k141_44_34, k141_80_18, k141_44_74

Subsystem: Threonine and Lysine Metabolism